Reactions with no subsystem in Prauserella marina (part 2 of 3)
Subsystem of KBase model GCF_002240355.1, a genome-scale metabolic model of Prauserella marina. It holds 232 reactions and 354 genes.

78. 15-methyl-3-hydroxy-hexa-decanoyl-ACP hydro-lyase, EC 4.2.1.0
   15-methyl-3-hydroxy-hexa-decanoyl-ACP => H2O + 15-methyl-trans-hexa-dec-2-enoyl-ACP  (cytosol)

79. 15-methyl-trans-hexa-dec-2-enoyl-ACP:NADP+ oxidoreductase (A-specific), EC 1.3.1.0
   NADPH + H+ + 15-methyl-trans-hexa-dec-2-enoyl-ACP => NADP + 15-methyl-hexa-decanoyl-ACP  (cytosol)
   Genes: BAY61_RS18530

80. 15-methyl-trans-hexa-dec-2-enoyl-ACP:NAD+ oxidoreductase (A-specific), EC 1.3.1.0
   NADH + H+ + 15-methyl-trans-hexa-dec-2-enoyl-ACP => NAD + 15-methyl-hexa-decanoyl-ACP  (cytosol)
   Genes: BAY61_RS17165

81. 13-methyl-trans-tetra-dec-2-enoyl-ACP:NADP+ oxidoreductase (A-specific), EC 1.3.1.0
   NADPH + H+ + 13-methyl-trans-tetra-dec-2-enoyl-ACP => NADP + 13-methyl-tetra-decanoyl-ACP  (cytosol)
   Genes: BAY61_RS18530

82. 11-methyl-trans-dodec-2-enoyl-ACP:NADP+ oxidoreductase (A-specific), EC 1.3.1.0
   NADPH + H+ + 11-methyl-trans-dodec-2-enoyl-ACP => NADP + 11-methyl-dodecanoyl-ACP  (cytosol)
   Genes: BAY61_RS18530

83. 9-methyl-trans-dec-2-enoyl-ACP:NADP+ oxidoreductase (A-specific), EC 1.3.1.0
   NADPH + H+ + 9-methyl-trans-dec-2-enoyl-ACP => NADP + 9-methyl-decanoyl-ACP  (cytosol)
   Genes: BAY61_RS18530

84. 7-methyl-trans-oct-2-enoyl-ACP:NADP+ oxidoreductase (A-specific), EC 1.3.1.0
   NADPH + H+ + 7-methyl-trans-oct-2-enoyl-ACP => NADP + 7-methyl-octanoyl-ACP  (cytosol)
   Genes: BAY61_RS18530

85. 5-methyl-trans-hex-2-enoyl-ACP:NAD+ oxidoreductase (A-specific), EC 1.3.1.0
   NADH + H+ + 5-methyl-trans-hex-2-enoyl-ACP => NAD + 5-methyl-hexanoyl-ACP  (cytosol)
   Genes: BAY61_RS17165

86. 4-methyl-3-oxo-pentanoyl-ACP:NADP+ oxidoreductase, EC 1.1.1.0
   NADPH + H+ + 4-methyl-3-oxo-pentanoyl-ACP <=> NADP + 4-methyl-3-hydroxy-pentanoyl-ACP  (cytosol)
   Genes: BAY61_RS31420 and BAY61_RS19540 and BAY61_RS24495 and BAY61_RS24840 and BAY61_RS19565 and BAY61_RS06795 and BAY61_RS16160 and BAY61_RS11585 and BAY61_RS20850 and BAY61_RS24760 and BAY61_RS26920 and BAY61_RS19450 and BAY61_RS30305 and BAY61_RS19535 and BAY61_RS11650 and BAY61_RS07760 and BAY61_RS19165 and BAY61_RS07195 and BAY61_RS29740 and BAY61_RS25220 and BAY61_RS17170 and BAY61_RS06040 and BAY61_RS12145 and BAY61_RS23550 and BAY61_RS16055 and BAY61_RS29590 and BAY61_RS23095 and BAY61_RS17860 and BAY61_RS16315 and BAY61_RS16245 and BAY61_RS20185 and BAY61_RS09870 and BAY61_RS10360 and BAY61_RS12120 and BAY61_RS13315 and BAY61_RS26955 and BAY61_RS13570 and BAY61_RS22420 and BAY61_RS09975 and BAY61_RS14315 and BAY61_RS07155 and BAY61_RS18570 and BAY61_RS19560 and BAY61_RS13015 and BAY61_RS16385 and BAY61_RS22155 and BAY61_RS09955 and BAY61_RS17950 and BAY61_RS19490 and BAY61_RS29280 and BAY61_RS20790 and BAY61_RS23080 and BAY61_RS31530 and BAY61_RS07190 and BAY61_RS16270 and BAY61_RS23595 and BAY61_RS16815 and BAY61_RS23175 and BAY61_RS09940 and BAY61_RS24930

87. 4-methyl-3-oxo-hexanoyl-ACP:NADP+ oxidoreductase, EC 1.1.1.0
   NADPH + H+ + 4-methyl-3-oxo-hexanoyl-ACP <=> NADP + 4-methyl-3-hydroxy-hexanoyl-ACP  (cytosol)
   Genes: BAY61_RS31420 and BAY61_RS19540 and BAY61_RS24495 and BAY61_RS24840 and BAY61_RS19565 and BAY61_RS06795 and BAY61_RS11585 and BAY61_RS16160 and BAY61_RS20850 and BAY61_RS24760 and BAY61_RS26920 and BAY61_RS30305 and BAY61_RS19450 and BAY61_RS19535 and BAY61_RS11650 and BAY61_RS07760 and BAY61_RS23175 and BAY61_RS19165 and BAY61_RS07195 and BAY61_RS29740 and BAY61_RS25220 and BAY61_RS17170 and BAY61_RS06040 and BAY61_RS12145 and BAY61_RS23550 and BAY61_RS16055 and BAY61_RS29590 and BAY61_RS17860 and BAY61_RS23095 and BAY61_RS16315 and BAY61_RS16245 and BAY61_RS20185 and BAY61_RS09870 and BAY61_RS10360 and BAY61_RS12120 and BAY61_RS13315 and BAY61_RS26955 and BAY61_RS13570 and BAY61_RS22420 and BAY61_RS09975 and BAY61_RS19560 and BAY61_RS07155 and BAY61_RS13015 and BAY61_RS14315 and BAY61_RS18570 and BAY61_RS09955 and BAY61_RS20790 and BAY61_RS16385 and BAY61_RS22155 and BAY61_RS19490 and BAY61_RS17950 and BAY61_RS29280 and BAY61_RS23080 and BAY61_RS31530 and BAY61_RS07190 and BAY61_RS23595 and BAY61_RS16815 and BAY61_RS16270 and BAY61_RS09940 and BAY61_RS24930

88. 4-methyl-3-hydroxy-hexanoyl-ACP hydro-lyase, EC 4.2.1.0
   4-methyl-3-hydroxy-hexanoyl-ACP => H2O + 4-methyl-trans-hex-2-enoyl-ACP  (cytosol)

89. 4-methyl-trans-hex-2-enoyl-ACP:NADP+ oxidoreductase (A-specific), EC 1.3.1.0
   NADPH + H+ + 4-methyl-trans-hex-2-enoyl-ACP => NADP + 4-methyl-hexanoyl-ACP  (cytosol)
   Genes: BAY61_RS18530

90. 4-methyl-hexanoyl-ACP:malonyl-[acyl-carrier-protein] C-acyltransferase (decarboxylating), EC 2.3.1.0
   Malonyl-acyl-carrierprotein- + 4-methyl-hexanoyl-ACP => CO2 + ACP + 6-methyl-3-oxo-octanoyl-ACP  (cytosol)
   Genes: BAY61_RS07360 and BAY61_RS07865 and BAY61_RS23120 and BAY61_RS07370 and BAY61_RS01220 and BAY61_RS30010

91. 6-methyl-3-oxo-octanoyl-ACP:NADP+ oxidoreductase, EC 1.1.1.0
   NADPH + H+ + 6-methyl-3-oxo-octanoyl-ACP <=> NADP + 6-methyl-3-hydroxy-octanoyl-ACP  (cytosol)
   Genes: BAY61_RS31420 and BAY61_RS19540 and BAY61_RS24495 and BAY61_RS24840 and BAY61_RS19565 and BAY61_RS06795 and BAY61_RS16160 and BAY61_RS11585 and BAY61_RS20850 and BAY61_RS24760 and BAY61_RS26920 and BAY61_RS19450 and BAY61_RS30305 and BAY61_RS19535 and BAY61_RS11650 and BAY61_RS07760 and BAY61_RS19165 and BAY61_RS07195 and BAY61_RS29740 and BAY61_RS25220 and BAY61_RS17170 and BAY61_RS06040 and BAY61_RS12145 and BAY61_RS23550 and BAY61_RS16055 and BAY61_RS29590 and BAY61_RS23095 and BAY61_RS17860 and BAY61_RS16315 and BAY61_RS16245 and BAY61_RS20185 and BAY61_RS09870 and BAY61_RS10360 and BAY61_RS12120 and BAY61_RS13315 and BAY61_RS26955 and BAY61_RS13570 and BAY61_RS22420 and BAY61_RS09975 and BAY61_RS14315 and BAY61_RS07155 and BAY61_RS18570 and BAY61_RS19560 and BAY61_RS13015 and BAY61_RS16385 and BAY61_RS22155 and BAY61_RS09955 and BAY61_RS17950 and BAY61_RS19490 and BAY61_RS29280 and BAY61_RS20790 and BAY61_RS23080 and BAY61_RS31530 and BAY61_RS07190 and BAY61_RS16270 and BAY61_RS23595 and BAY61_RS16815 and BAY61_RS23175 and BAY61_RS09940 and BAY61_RS24930

92. 6-methyl-3-hydroxy-octanoyl-ACP hydro-lyase, EC 4.2.1.0
   6-methyl-3-hydroxy-octanoyl-ACP => H2O + 6-methyl-trans-oct-2-enoyl-ACP  (cytosol)

93. 6-methyl-trans-oct-2-enoyl-ACP:NAD+ oxidoreductase (A-specific), EC 1.3.1.0
   NADH + H+ + 6-methyl-trans-oct-2-enoyl-ACP => NAD + 6-methyl-octanoyl-ACP  (cytosol)
   Genes: BAY61_RS17165

94. 6-methyl-octanoyl-ACP:malonyl-[acyl-carrier-protein] C-acyltransferase (decarboxylating), EC 2.3.1.0
   Malonyl-acyl-carrierprotein- + 6-methyl-octanoyl-ACP => CO2 + ACP + 8-methyl-3-oxo-decanoyl-ACP  (cytosol)
   Genes: BAY61_RS07360 and BAY61_RS07865 and BAY61_RS23120 and BAY61_RS07370 and BAY61_RS01220 and BAY61_RS30010

95. 8-methyl-3-oxo-decanoyl-ACP:NADP+ oxidoreductase, EC 1.1.1.0
   NADPH + H+ + 8-methyl-3-oxo-decanoyl-ACP <=> NADP + 8-methyl-3-hydroxy-decanoyl-ACP  (cytosol)
   Genes: BAY61_RS31420 and BAY61_RS19540 and BAY61_RS24495 and BAY61_RS24840 and BAY61_RS19565 and BAY61_RS06795 and BAY61_RS11585 and BAY61_RS16160 and BAY61_RS20850 and BAY61_RS24760 and BAY61_RS26920 and BAY61_RS30305 and BAY61_RS19450 and BAY61_RS19535 and BAY61_RS11650 and BAY61_RS07760 and BAY61_RS23175 and BAY61_RS19165 and BAY61_RS07195 and BAY61_RS29740 and BAY61_RS25220 and BAY61_RS17170 and BAY61_RS06040 and BAY61_RS12145 and BAY61_RS23550 and BAY61_RS16055 and BAY61_RS29590 and BAY61_RS17860 and BAY61_RS23095 and BAY61_RS16315 and BAY61_RS16245 and BAY61_RS20185 and BAY61_RS09870 and BAY61_RS10360 and BAY61_RS12120 and BAY61_RS13315 and BAY61_RS26955 and BAY61_RS13570 and BAY61_RS22420 and BAY61_RS09975 and BAY61_RS19560 and BAY61_RS07155 and BAY61_RS13015 and BAY61_RS14315 and BAY61_RS18570 and BAY61_RS09955 and BAY61_RS20790 and BAY61_RS16385 and BAY61_RS22155 and BAY61_RS19490 and BAY61_RS17950 and BAY61_RS29280 and BAY61_RS23080 and BAY61_RS31530 and BAY61_RS07190 and BAY61_RS23595 and BAY61_RS16815 and BAY61_RS16270 and BAY61_RS09940 and BAY61_RS24930

96. 8-methyl-3-hydroxy-decanoyl-ACP hydro-lyase, EC 4.2.1.0
   8-methyl-3-hydroxy-decanoyl-ACP => H2O + 8-methyl-trans-dec-2-enoyl-ACP  (cytosol)

97. 8-methyl-trans-dec-2-enoyl-ACP:NAD+ oxidoreductase (A-specific), EC 1.3.1.0
   NADH + H+ + 8-methyl-trans-dec-2-enoyl-ACP => NAD + 8-methyl-decanoyl-ACP  (cytosol)
   Genes: BAY61_RS17165

98. 8-methyl-decanoyl-ACP:malonyl-[acyl-carrier-protein] C-acyltransferase (decarboxylating), EC 2.3.1.0
   Malonyl-acyl-carrierprotein- + 8-methyl-decanoyl-ACP => CO2 + ACP + 10-methyl-3-oxo-dodecanoyl-ACP  (cytosol)
   Genes: BAY61_RS07360 and BAY61_RS07865 and BAY61_RS30010 and BAY61_RS07370 and BAY61_RS01220 and BAY61_RS23120

99. 10-methyl-3-oxo-dodecanoyl-ACP:NADP+ oxidoreductase, EC 1.1.1.0
   NADPH + H+ + 10-methyl-3-oxo-dodecanoyl-ACP <=> NADP + 10-methyl-3-hydroxy-dodecanoyl-ACP  (cytosol)
   Genes: BAY61_RS31420 and BAY61_RS19540 and BAY61_RS24495 and BAY61_RS24840 and BAY61_RS19565 and BAY61_RS06795 and BAY61_RS11585 and BAY61_RS16160 and BAY61_RS20850 and BAY61_RS24760 and BAY61_RS26920 and BAY61_RS30305 and BAY61_RS19450 and BAY61_RS19535 and BAY61_RS11650 and BAY61_RS07760 and BAY61_RS19165 and BAY61_RS07195 and BAY61_RS29740 and BAY61_RS25220 and BAY61_RS17170 and BAY61_RS06040 and BAY61_RS12145 and BAY61_RS23550 and BAY61_RS16055 and BAY61_RS29590 and BAY61_RS17860 and BAY61_RS23095 and BAY61_RS16315 and BAY61_RS16245 and BAY61_RS20185 and BAY61_RS09870 and BAY61_RS10360 and BAY61_RS12120 and BAY61_RS13315 and BAY61_RS26955 and BAY61_RS13570 and BAY61_RS22420 and BAY61_RS09975 and BAY61_RS19560 and BAY61_RS18570 and BAY61_RS13015 and BAY61_RS07155 and BAY61_RS14315 and BAY61_RS20790 and BAY61_RS09955 and BAY61_RS16385 and BAY61_RS17950 and BAY61_RS29280 and BAY61_RS22155 and BAY61_RS19490 and BAY61_RS23080 and BAY61_RS31530 and BAY61_RS07190 and BAY61_RS16270 and BAY61_RS23595 and BAY61_RS16815 and BAY61_RS23175 and BAY61_RS09940 and BAY61_RS24930

100. 10-methyl-3-hydroxy-dodecanoyl-ACP hydro-lyase, EC 4.2.1.0
   10-methyl-3-hydroxy-dodecanoyl-ACP => H2O + 10-methyl-trans-dodec-2-enoyl-ACP  (cytosol)

101. 10-methyl-trans-dodec-2-enoyl-ACP:NADP+ oxidoreductase (A-specific), EC 1.3.1.0
   NADPH + H+ + 10-methyl-trans-dodec-2-enoyl-ACP => NADP + 10-methyl-dodecanoyl-ACP  (cytosol)
   Genes: BAY61_RS18530

102. 10-methyl-dodecanoyl-ACP:malonyl-[acyl-carrier-protein] C-acyltransferase (decarboxylating), EC 2.3.1.0
   Malonyl-acyl-carrierprotein- + 10-methyl-dodecanoyl-ACP => CO2 + ACP + 12-methyl-3-oxo-tetra-decanoyl-ACP  (cytosol)
   Genes: BAY61_RS07360 and BAY61_RS07865 and BAY61_RS23120 and BAY61_RS07370 and BAY61_RS01220 and BAY61_RS30010

103. 12-methyl-3-oxo-tetra-decanoyl-ACP:NADP+ oxidoreductase, EC 1.1.1.0
   NADPH + H+ + 12-methyl-3-oxo-tetra-decanoyl-ACP <=> NADP + 12-methyl-3-hydroxy-tetra-decanoyl-ACP  (cytosol)
   Genes: BAY61_RS31420 and BAY61_RS19540 and BAY61_RS24495 and BAY61_RS24840 and BAY61_RS19565 and BAY61_RS06795 and BAY61_RS16160 and BAY61_RS11585 and BAY61_RS20850 and BAY61_RS24760 and BAY61_RS26920 and BAY61_RS19450 and BAY61_RS30305 and BAY61_RS19535 and BAY61_RS11650 and BAY61_RS07760 and BAY61_RS19165 and BAY61_RS07195 and BAY61_RS29740 and BAY61_RS25220 and BAY61_RS17170 and BAY61_RS06040 and BAY61_RS12145 and BAY61_RS23550 and BAY61_RS16055 and BAY61_RS29590 and BAY61_RS23095 and BAY61_RS17860 and BAY61_RS16315 and BAY61_RS16245 and BAY61_RS20185 and BAY61_RS09870 and BAY61_RS10360 and BAY61_RS12120 and BAY61_RS13315 and BAY61_RS26955 and BAY61_RS13570 and BAY61_RS22420 and BAY61_RS09975 and BAY61_RS14315 and BAY61_RS18570 and BAY61_RS07155 and BAY61_RS19560 and BAY61_RS13015 and BAY61_RS16385 and BAY61_RS22155 and BAY61_RS20790 and BAY61_RS17950 and BAY61_RS29280 and BAY61_RS19490 and BAY61_RS09955 and BAY61_RS23080 and BAY61_RS31530 and BAY61_RS07190 and BAY61_RS16270 and BAY61_RS23595 and BAY61_RS16815 and BAY61_RS23175 and BAY61_RS09940 and BAY61_RS24930

104. 12-methyl-3-hydroxy-tetra-decanoyl-ACP hydro-lyase, EC 4.2.1.0
   12-methyl-3-hydroxy-tetra-decanoyl-ACP => H2O + 12-methyl-trans-tetra-dec-2-enoyl-ACP  (cytosol)

105. 12-methyl-trans-tetra-dec-2-enoyl-ACP:NAD+ oxidoreductase (A-specific), EC 1.3.1.0
   NADH + H+ + 12-methyl-trans-tetra-dec-2-enoyl-ACP => NAD + 12-methyl-tetra-decanoyl-ACP  (cytosol)
   Genes: BAY61_RS17165

106. 12-methyl-tetra-decanoyl-ACP:malonyl-[acyl-carrier-protein] C-acyltransferase (decarboxylating), EC 2.3.1.0
   Malonyl-acyl-carrierprotein- + 12-methyl-tetra-decanoyl-ACP => CO2 + ACP + 14-methyl-3-oxo-hexa-decanoyl-ACP  (cytosol)
   Genes: BAY61_RS07360 and BAY61_RS07865 and BAY61_RS23120 and BAY61_RS07370 and BAY61_RS01220 and BAY61_RS30010

107. 14-methyl-3-oxo-hexa-decanoyl-ACP:NADP+ oxidoreductase, EC 1.1.1.0
   NADPH + H+ + 14-methyl-3-oxo-hexa-decanoyl-ACP <=> NADP + 14-methyl-3-hydroxy-hexa-decanoyl-ACP  (cytosol)
   Genes: BAY61_RS31420 and BAY61_RS19540 and BAY61_RS24495 and BAY61_RS24840 and BAY61_RS19565 and BAY61_RS06795 and BAY61_RS16160 and BAY61_RS11585 and BAY61_RS20850 and BAY61_RS24760 and BAY61_RS26920 and BAY61_RS19450 and BAY61_RS30305 and BAY61_RS19535 and BAY61_RS11650 and BAY61_RS07760 and BAY61_RS19165 and BAY61_RS07195 and BAY61_RS29740 and BAY61_RS25220 and BAY61_RS17170 and BAY61_RS06040 and BAY61_RS12145 and BAY61_RS23550 and BAY61_RS16055 and BAY61_RS29590 and BAY61_RS23095 and BAY61_RS17860 and BAY61_RS16315 and BAY61_RS16245 and BAY61_RS20185 and BAY61_RS09870 and BAY61_RS10360 and BAY61_RS12120 and BAY61_RS13315 and BAY61_RS26955 and BAY61_RS13570 and BAY61_RS22420 and BAY61_RS09975 and BAY61_RS14315 and BAY61_RS18570 and BAY61_RS07155 and BAY61_RS19560 and BAY61_RS13015 and BAY61_RS16385 and BAY61_RS22155 and BAY61_RS20790 and BAY61_RS17950 and BAY61_RS29280 and BAY61_RS19490 and BAY61_RS09955 and BAY61_RS23080 and BAY61_RS31530 and BAY61_RS07190 and BAY61_RS16270 and BAY61_RS23595 and BAY61_RS16815 and BAY61_RS23175 and BAY61_RS09940 and BAY61_RS24930

108. 14-methyl-3-hydroxy-hexa-decanoyl-ACP hydro-lyase, EC 4.2.1.0
   14-methyl-3-hydroxy-hexa-decanoyl-ACP => H2O + 14-methyl-trans-hexa-dec-2-enoyl-ACP  (cytosol)

109. 14-methyl-trans-hexa-dec-2-enoyl-ACP:NADP+ oxidoreductase (A-specific), EC 1.3.1.0
   NADPH + H+ + 14-methyl-trans-hexa-dec-2-enoyl-ACP => NADP + 14-methyl-hexa-decanoyl-ACP  (cytosol)
   Genes: BAY61_RS18530

110. 14-methyl-trans-hexa-dec-2-enoyl-ACP:NAD+ oxidoreductase (A-specific), EC 1.3.1.0
   NADH + H+ + 14-methyl-trans-hexa-dec-2-enoyl-ACP => NAD + 14-methyl-hexa-decanoyl-ACP  (cytosol)
   Genes: BAY61_RS17165

111. 12-methyl-trans-tetra-dec-2-enoyl-ACP:NADP+ oxidoreductase (A-specific), EC 1.3.1.0
   NADPH + H+ + 12-methyl-trans-tetra-dec-2-enoyl-ACP => NADP + 12-methyl-tetra-decanoyl-ACP  (cytosol)
   Genes: BAY61_RS18530

112. 10-methyl-trans-dodec-2-enoyl-ACP:NAD+ oxidoreductase (A-specific), EC 1.3.1.0
   NADH + H+ + 10-methyl-trans-dodec-2-enoyl-ACP => NAD + 10-methyl-dodecanoyl-ACP  (cytosol)
   Genes: BAY61_RS17165

113. 8-methyl-trans-dec-2-enoyl-ACP:NADP+ oxidoreductase (A-specific), EC 1.3.1.0
   NADPH + H+ + 8-methyl-trans-dec-2-enoyl-ACP => NADP + 8-methyl-decanoyl-ACP  (cytosol)
   Genes: BAY61_RS18530

114. 6-methyl-trans-oct-2-enoyl-ACP:NADP+ oxidoreductase (A-specific), EC 1.3.1.0
   NADPH + H+ + 6-methyl-trans-oct-2-enoyl-ACP => NADP + 6-methyl-octanoyl-ACP  (cytosol)
   Genes: BAY61_RS18530

115. 4-methyl-trans-hex-2-enoyl-ACP:NAD+ oxidoreductase (A-specific), EC 1.3.1.0
   NADH + H+ + 4-methyl-trans-hex-2-enoyl-ACP => NAD + 4-methyl-hexanoyl-ACP  (cytosol)
   Genes: BAY61_RS17165

116. anteisoheptadecanoyl-lipoteichoic acid synthesis (n=24), linked, N-acetylglucosamine substituted, EC 2.7.8.-
   24 UDP-N-acetylglucosamine + Anteisoheptadecanoyllipoteichoic acid (n=24), linked, unsubstituted <=> 24 UDP + Anteisoheptadecanoyllipoteichoic acid (n=24), linked, N-acetyl-D-glucosamine  (cytosol)
   Genes: BAY61_RS25680

117. citrate hydroxymutase, EC 4.2.1.3
   Citrate <=> Isocitrate  (cytosol)
   Genes: BAY61_RS11540 and BAY61_RS17220
   KEGG R01324

118. DNA replication
   => DNA replication  (cytosol)
   Genes: BAY61_RS29650 and BAY61_RS06740 and BAY61_RS00005 and BAY61_RS26760 and BAY61_RS03315 and BAY61_RS29215 and BAY61_RS21290 and BAY61_RS00035 and BAY61_RS05895 and BAY61_RS29200 and BAY61_RS09685 and BAY61_RS03245 and BAY61_RS07430 and BAY61_RS10335 and BAY61_RS00030 and BAY61_RS21295 and BAY61_RS06290 and BAY61_RS32550 and BAY61_RS08995 and BAY61_RS20005 and BAY61_RS05890 and BAY61_RS31665 and BAY61_RS00010 and BAY61_RS01240 and BAY61_RS14960 and BAY61_RS02430

119. rxn12008, EC 2.5.1.-
   Isopentenyldiphosphate + all-trans-Heptaprenyl diphosphate => PPi + H+ + Farnesylfarnesylgeraniol  (cytosol)
   Genes: BAY61_RS02255
   KEGG R05611

120. (E)-octaprenyl-diphosphate:isopentenyl-diphosphate octaprenyltranstransferase, EC 2.5.1.-, 2.5.1.84, 2.5.1.85
   Isopentenyldiphosphate + Farnesylfarnesylgeraniol => PPi + H+ + Solanesyl diphosphate  (cytosol)
   Genes: BAY61_RS02255
   KEGG R07267

121. aminopeptidase, EC 3.4.13.18
   H2O + gly-asp-L <=> Glycine + L-Aspartate  (cytosol)
   Genes: (BAY61_RS07210 and BAY61_RS12795 and BAY61_RS04165 and BAY61_RS02880 and BAY61_RS26055) or (BAY61_RS07525 and BAY61_RS04110) or BAY61_RS15640 or BAY61_RS08615

122. Gly-Phe aminopeptidase, EC 3.4.11.2
   H2O + Gly-Phe <=> Glycine + L-Phenylalanine  (cytosol)
   Genes: (BAY61_RS07210 and BAY61_RS12795 and BAY61_RS04165 and BAY61_RS02880 and BAY61_RS26055) or (BAY61_RS07525 and BAY61_RS04110) or BAY61_RS15640 or BAY61_RS08615

123. aminopeptidase, EC 3.4.13.18
   H2O + L-alanylglycine <=> Glycine + L-Alanine  (cytosol)
   Genes: (BAY61_RS07210 and BAY61_RS12795 and BAY61_RS04165 and BAY61_RS02880 and BAY61_RS26055) or (BAY61_RS07525 and BAY61_RS04110) or BAY61_RS15640 or BAY61_RS08615

124. Gly-Try aminopeptidase, EC 3.4.11.2
   H2O + Gly-Tyr <=> Glycine + L-Tyrosine  (cytosol)
   Genes: (BAY61_RS07210 and BAY61_RS12795 and BAY61_RS04165 and BAY61_RS02880 and BAY61_RS26055) or (BAY61_RS07525 and BAY61_RS04110) or BAY61_RS15640 or BAY61_RS08615

125. aminopeptidase, EC 3.4.13.18
   H2O + Gly-Gln <=> Glycine + L-Glutamine  (cytosol)
   Genes: (BAY61_RS07210 and BAY61_RS12795 and BAY61_RS04165 and BAY61_RS02880 and BAY61_RS26055) or (BAY61_RS07525 and BAY61_RS04110) or BAY61_RS15640 or BAY61_RS08615

126. Gly-Cys aminopeptidase, EC 3.4.11.2
   H2O + Gly-Cys <=> Glycine + L-Cysteine  (cytosol)
   Genes: (BAY61_RS07210 and BAY61_RS12795 and BAY61_RS04165 and BAY61_RS02880 and BAY61_RS26055) or (BAY61_RS07525 and BAY61_RS04110) or BAY61_RS15640 or BAY61_RS08615

127. methionyl aminopeptidase
   H2O + gly-glu-L <=> L-Glutamate + Glycine  (cytosol)
   Genes: (BAY61_RS07210 and BAY61_RS12795 and BAY61_RS04165 and BAY61_RS02880 and BAY61_RS26055) or (BAY61_RS07525 and BAY61_RS04110) or BAY61_RS15640 or BAY61_RS08615

128. 10-Formyltetrahydrofolate:L-glutamate ligase (ADP-forming), EC 6.3.2.12, 6.3.2.17
   ATP + L-Glutamate + 10-Formyltetrahydrofolate => ADP + Phosphate + H+ + 10-Formyl-THF-L-glutamate  (cytosol)
   Genes: BAY61_RS08850
   KEGG R01654

129. methionyl aminopeptidase
   H2O + ala-L-glu-L <=> L-Glutamate + L-Alanine  (cytosol)
   Genes: (BAY61_RS07210 and BAY61_RS12795 and BAY61_RS04165 and BAY61_RS02880 and BAY61_RS26055) or (BAY61_RS07525 and BAY61_RS04110) or BAY61_RS15640 or BAY61_RS08615

130. 4-Hydroxy-L-glutamate:2-oxoglutarate aminotransferase, EC 2.6.1.23
   2-Oxoglutarate + 4-Hydroxy-L-glutamate <=> L-Glutamate + 4-Hydroxy-2-oxoglutarate  (cytosol)
   Genes: BAY61_RS12930 and BAY61_RS14515 and BAY61_RS01700 and BAY61_RS10060 and BAY61_RS01690 and BAY61_RS02620 and BAY61_RS24545 and BAY61_RS08370 and BAY61_RS27800
   KEGG R03266

131. gamma-glutamyltranspeptidase family protein, EC 2.3.2.2
   L-Glutamate + H+ + L-3-Cyanoalanine => H2O + CO2 + gamma-Glutamyl-3-aminopropiononitrile  (cytosol)
   Genes: BAY61_RS15960 and BAY61_RS15600 and BAY61_RS00445

132. methionyl aminopeptidase
   H2O + ala-L-Thr-L <=> L-Alanine + L-Threonine  (cytosol)
   Genes: (BAY61_RS07210 and BAY61_RS12795 and BAY61_RS04165 and BAY61_RS02880 and BAY61_RS26055) or (BAY61_RS07525 and BAY61_RS04110) or BAY61_RS15640 or BAY61_RS08615

133. aminopeptidase, EC 3.4.13.18
   H2O + Ala-Gln <=> L-Alanine + L-Glutamine  (cytosol)
   Genes: (BAY61_RS07210 and BAY61_RS12795 and BAY61_RS04165 and BAY61_RS02880 and BAY61_RS26055) or (BAY61_RS07525 and BAY61_RS04110) or BAY61_RS15640 or BAY61_RS08615

134. aminopeptidase, EC 3.4.13.18
   H2O + ala-L-asp-L <=> L-Alanine + L-Aspartate  (cytosol)
   Genes: (BAY61_RS07210 and BAY61_RS12795 and BAY61_RS04165 and BAY61_RS02880 and BAY61_RS26055) or (BAY61_RS07525 and BAY61_RS04110) or BAY61_RS15640 or BAY61_RS08615

135. aminopeptidase, EC 3.4.13.18
   H2O + Ala-His <=> L-Alanine + L-Histidine  (cytosol)
   Genes: (BAY61_RS07210 and BAY61_RS12795 and BAY61_RS04165 and BAY61_RS02880 and BAY61_RS26055) or (BAY61_RS07525 and BAY61_RS04110) or BAY61_RS15640 or BAY61_RS08615

136. methionyl aminopeptidase
   H2O + H+ + met-L-ala-L <=> L-Alanine + L-Methionine  (cytosol)
   Genes: (BAY61_RS07210 and BAY61_RS12795 and BAY61_RS04165 and BAY61_RS02880 and BAY61_RS26055) or (BAY61_RS07525 and BAY61_RS04110) or BAY61_RS15640 or BAY61_RS08615

137. aminopeptidase, EC 3.4.13.18
   H2O + Gly-Met <=> Glycine + L-Methionine  (cytosol)
   Genes: (BAY61_RS07210 and BAY61_RS12795 and BAY61_RS04165 and BAY61_RS02880 and BAY61_RS26055) or (BAY61_RS07525 and BAY61_RS04110) or BAY61_RS15640 or BAY61_RS08615

138. Gly-Leu aminopeptidase, EC 3.4.11.2
   H2O + Gly-Leu <=> Glycine + L-Leucine  (cytosol)
   Genes: (BAY61_RS07210 and BAY61_RS12795 and BAY61_RS04165 and BAY61_RS02880 and BAY61_RS26055) or (BAY61_RS07525 and BAY61_RS04110) or BAY61_RS15640 or BAY61_RS08615

139. methionyl aminopeptidase
   H2O + gly-asn-L <=> Glycine + L-Asparagine  (cytosol)
   Genes: (BAY61_RS07210 and BAY61_RS12795 and BAY61_RS04165 and BAY61_RS02880 and BAY61_RS26055) or (BAY61_RS07525 and BAY61_RS04110) or BAY61_RS15640 or BAY61_RS08615

140. isopentadecanoyl-lipoteichoic acid synthesis (n=24), linked, glucose substituted, EC 2.4.1.52
   24 UDP-glucose + Isopentadecanoyllipoteichoic acid (n=24), linked, unsubstituted <=> 24 UDP + Isopentadecanoyllipoteichoic acid (n=24), linked, glucose substituted  (cytosol)
   Genes: BAY61_RS08010

141. 14-methyl-trans-pentadec-2-enoyl-ACP:NADP+ oxidoreductase (A-specific), EC 1.3.1.0
   NADPH + H+ + 14-methyl-trans-pentadec-2-enoyl-ACP => NADP + 14-methyl-pentadecanoyl-ACP  (cytosol)
   Genes: BAY61_RS18530

142. 10-methyl-trans-undec-2-enoyl-ACP:NADP+ oxidoreductase (A-specific), EC 1.3.1.0
   NADPH + H+ + 10-methyl-trans-undec-2-enoyl-ACP => NADP + 10-methyl-undecanoyl-ACP  (cytosol)
   Genes: BAY61_RS18530

143. 10-methyl-undecanoyl-ACP:malonyl-[acyl-carrier-protein] C-acyltransferase (decarboxylating), EC 2.3.1.0
   Malonyl-acyl-carrierprotein- + 10-methyl-undecanoyl-ACP => CO2 + ACP + 12-methyl-3-oxo-tridecanoyl-ACP  (cytosol)
   Genes: BAY61_RS07360 and BAY61_RS07865 and BAY61_RS23120 and BAY61_RS07370 and BAY61_RS01220 and BAY61_RS30010

144. 12-methyl-3-oxo-tridecanoyl-ACP:NADP+ oxidoreductase, EC 1.1.1.0
   NADPH + H+ + 12-methyl-3-oxo-tridecanoyl-ACP <=> NADP + 12-methyl-3-hydroxy-tridecanoyl-ACP  (cytosol)
   Genes: BAY61_RS31420 and BAY61_RS19540 and BAY61_RS24495 and BAY61_RS24840 and BAY61_RS19565 and BAY61_RS06795 and BAY61_RS11585 and BAY61_RS16160 and BAY61_RS20850 and BAY61_RS24760 and BAY61_RS26920 and BAY61_RS30305 and BAY61_RS19450 and BAY61_RS19535 and BAY61_RS11650 and BAY61_RS07760 and BAY61_RS23175 and BAY61_RS19165 and BAY61_RS07195 and BAY61_RS29740 and BAY61_RS25220 and BAY61_RS17170 and BAY61_RS06040 and BAY61_RS23550 and BAY61_RS12145 and BAY61_RS16055 and BAY61_RS29590 and BAY61_RS17860 and BAY61_RS23095 and BAY61_RS16315 and BAY61_RS16245 and BAY61_RS20185 and BAY61_RS09870 and BAY61_RS10360 and BAY61_RS12120 and BAY61_RS13315 and BAY61_RS26955 and BAY61_RS13570 and BAY61_RS22420 and BAY61_RS09975 and BAY61_RS19560 and BAY61_RS18570 and BAY61_RS13015 and BAY61_RS07155 and BAY61_RS14315 and BAY61_RS20790 and BAY61_RS09955 and BAY61_RS22155 and BAY61_RS17950 and BAY61_RS29280 and BAY61_RS19490 and BAY61_RS16385 and BAY61_RS23080 and BAY61_RS31530 and BAY61_RS07190 and BAY61_RS16815 and BAY61_RS23595 and BAY61_RS16270 and BAY61_RS09940 and BAY61_RS24930

145. NAD kinase (dTTP), EC 2.7.1.23
   NAD + TTP <=> NADP + H+ + dTDP  (cytosol)
   Genes: BAY61_RS21355

146. palmitoyl-lipoteichoic acid synthesis (n=24), linked, N-acetylglucosamine substituted, EC 2.7.8.-
   24 UDP-N-acetylglucosamine + Palmitoyllipoteichoic acid (n=24), linked, unsubstituted <=> 24 UDP + Palmitoyllipoteichoic acid (n=24), linked, N-acetyl-D-glucosamine  (cytosol)
   Genes: BAY61_RS25680

147. methionyl aminopeptidase
   H2O + gly-pro-L => Glycine + L-Proline  (cytosol)
   Genes: (BAY61_RS07210 and BAY61_RS12795 and BAY61_RS04165 and BAY61_RS02880 and BAY61_RS26055) or (BAY61_RS07525 and BAY61_RS04110) or BAY61_RS15640 or BAY61_RS08615

148. (S)-2-methylbutanoyl-CoA:oxygen 2,3-oxidoreductase, EC 1.3.99.2
   O2 + 2 2-Methylbutyryl-CoA => 2 H2O + 2 Tiglyl-CoA  (cytosol)
   Genes: (BAY61_RS12125 and BAY61_RS19475 and BAY61_RS27935 and BAY61_RS03900 and BAY61_RS10205 and BAY61_RS17965) or (BAY61_RS23170 and BAY61_RS16325 and BAY61_RS27845 and BAY61_RS06805 and BAY61_RS10305 and BAY61_RS16180 and BAY61_RS07825 and BAY61_RS16220 and BAY61_RS16170 and BAY61_RS11600 and BAY61_RS19465 and BAY61_RS10870 and BAY61_RS16225 and BAY61_RS15230 and BAY61_RS07455 and BAY61_RS24805 and BAY61_RS19610 and BAY61_RS10210 and BAY61_RS25960 and BAY61_RS10310 and BAY61_RS14265)

149. FACOAL150(anteiso), EC 6.2.1.3
   ATP + CoA + fa4 => PPi + AMP + fa4coa  (cytosol)
   Genes: BAY61_RS17955 and BAY61_RS19280 and BAY61_RS01995 and BAY61_RS01800 and BAY61_RS10265 and BAY61_RS16050 and BAY61_RS06260 and BAY61_RS31355 and BAY61_RS28165 and BAY61_RS27455 and BAY61_RS10300 and BAY61_RS21600 and BAY61_RS31320 and BAY61_RS20860 and BAY61_RS16305 and BAY61_RS03895 and BAY61_RS27830 and BAY61_RS11105 and BAY61_RS25215 and BAY61_RS00825 and BAY61_RS19520 and BAY61_RS24765 and BAY61_RS25045 and BAY61_RS10290 and BAY61_RS10745 and BAY61_RS17850 and BAY61_RS16155 and BAY61_RS11095 and BAY61_RS24800 and BAY61_RS03080 and BAY61_RS04245 and BAY61_RS13320 and BAY61_RS11870 and BAY61_RS12135 and BAY61_RS27185 and BAY61_RS10375 and BAY61_RS01525 and BAY61_RS09440 and BAY61_RS03715 and BAY61_RS18560 and BAY61_RS23165 and BAY61_RS06015 and BAY61_RS06800 and BAY61_RS16355 and BAY61_RS22640

150. 8-methyl-trans-non-2-enoyl-ACP:NADP+ oxidoreductase (A-specific), EC 1.3.1.0
   NADPH + H+ + 8-methyl-trans-non-2-enoyl-ACP => NADP + 8-methyl-nonanoyl-ACP  (cytosol)
   Genes: BAY61_RS18530

151. 8-methyl-nonanoyl-ACP:malonyl-[acyl-carrier-protein] C-acyltransferase (decarboxylating), EC 2.3.1.0
   Malonyl-acyl-carrierprotein- + 8-methyl-nonanoyl-ACP => CO2 + ACP + 10-methyl-3-oxo-undecanoyl-ACP  (cytosol)
   Genes: BAY61_RS07360 and BAY61_RS07865 and BAY61_RS23120 and BAY61_RS07370 and BAY61_RS01220 and BAY61_RS30010

152. 10-methyl-3-oxo-undecanoyl-ACP:NADP+ oxidoreductase, EC 1.1.1.0
   NADPH + H+ + 10-methyl-3-oxo-undecanoyl-ACP <=> NADP + 10-methyl-3-hydroxy-undecanoyl-ACP  (cytosol)
   Genes: BAY61_RS31420 and BAY61_RS19540 and BAY61_RS24495 and BAY61_RS24840 and BAY61_RS19565 and BAY61_RS06795 and BAY61_RS16160 and BAY61_RS11585 and BAY61_RS20850 and BAY61_RS24760 and BAY61_RS26920 and BAY61_RS19450 and BAY61_RS30305 and BAY61_RS19535 and BAY61_RS11650 and BAY61_RS07760 and BAY61_RS23175 and BAY61_RS19165 and BAY61_RS07195 and BAY61_RS29740 and BAY61_RS25220 and BAY61_RS17170 and BAY61_RS06040 and BAY61_RS23550 and BAY61_RS12145 and BAY61_RS16055 and BAY61_RS29590 and BAY61_RS23095 and BAY61_RS17860 and BAY61_RS16315 and BAY61_RS16245 and BAY61_RS20185 and BAY61_RS09870 and BAY61_RS10360 and BAY61_RS12120 and BAY61_RS13315 and BAY61_RS26955 and BAY61_RS13570 and BAY61_RS22420 and BAY61_RS09975 and BAY61_RS14315 and BAY61_RS18570 and BAY61_RS07155 and BAY61_RS13015 and BAY61_RS19560 and BAY61_RS16385 and BAY61_RS22155 and BAY61_RS20790 and BAY61_RS17950 and BAY61_RS29280 and BAY61_RS19490 and BAY61_RS09955 and BAY61_RS23080 and BAY61_RS31530 and BAY61_RS07190 and BAY61_RS16815 and BAY61_RS23595 and BAY61_RS16270 and BAY61_RS09940 and BAY61_RS24930